One subsystem of Path2Models BMID000000140876, a genome-scale metabolic model of Amycolatopsis mediterranei S699: 2 reactions and 2 genes.
The model assigns no subsystems; reactions are grouped by the KEGG pathway of their KEGG reaction, so a group may be only a fragment of its pathway. Arrows are two-way because the pipeline did not curate directions.

- H(+) + NADH(2-) + retinal <-> all-trans-retinol + NAD(+) in the intracellular. retinol:NAD+ oxidoreductase (EC 1.1.1.1, 1.1.1.105), encoded by RAM_RS17350 [RAM_17550] or RAM_RS21745 [RAM_22045].
- H(+) + retinal + NADPH <-> all-trans-retinol + NADP(+) in the intracellular. retinol: NADP+ oxidoreductase (EC 1.1.1.-, 1.1.1.105, 1.1.1.300), encoded by RAM_RS17350 [RAM_17550] or RAM_RS21745 [RAM_22045].

Subsystem: Retinol metabolism